Phosphonate and phosphinate metabolism in Bacillus weihenstephanensis (strain KBAB4)
Subsystem of Path2Models BMID000000141374, a genome-scale metabolic model of Bacillus weihenstephanensis (strain KBAB4). It holds 4 reactions and 6 genes.
The model assigns no subsystems; reactions are grouped by the KEGG pathway of their KEGG reaction, so a group may be only a fragment of its pathway. Arrows are two-way because the pipeline did not curate directions.

reaction | equation | compartment | EC | gene rule | PMID
Phosphonoacetate phosphonohydrolase | H2O + hydrogen phosphonatoacetate(2-) <-> H(+) + acetate + phosphate | intracellular | 3.11.1.2 | BcerKBAB4_4761 | -
acetyl-CoA:demethylphosphinothricin N-acetyltransferase | H(+) + CoA + N-acetyl demethylphosphinothricin <-> acetyl-CoA(4-) + demethyl-phosphinothricin | intracellular | 2.3.1.- | BcerKBAB4_2611 | -
(2-Aminoethyl)phosphonate:pyruvate aminotransferase | (2-aminoethyl)phosphonic acid zwitterion + pyruvate <-> L-alanine zwitterion + phosphonoacetaldehyde | intracellular | 2.6.1.37 | BcerKBAB4_1241 or MetaCyc_GHRU_1358_MONOMER | -
2-Phosphonoacetaldehyde phosphonohydrolase | H2O + phosphonoacetaldehyde <-> H(+) + acetaldehyde + phosphate | intracellular | 3.11.1.1 | BcerKBAB4_1240 or MetaCyc_GHRU_1357_MONOMER | -